Butanoate metabolism in Lacticaseibacillus paracasei subsp. paracasei Lpp223
Subsystem of Lactobacillus paracasei subsp. paracasei Lpp223 (Tjmoutinho/Lactobacillus), a genome-scale metabolic model of Lacticaseibacillus paracasei subsp. paracasei Lpp223. It holds 3 reactions and 4 genes.
The model file names no subsystems; reactions are grouped by the subsystem or pathway that their identifiers have in BiGG, VMH, KEGG or MetaCyc, so a group may be only a fragment of its pathway.

- ACTN ⇌ (S)-Acetoin in the cytosol. (R)-Acetoin racemase (EC 5.1.2.4), encoded by 1256224_._3_._peg_._1590 or 1256224_._3_._peg_._747.
- NADH + H+ + Butanal ⇌ NAD + n-Butanol in the cytosol. rxn02527 (EC 1.1.1.-), encoded by 1256224_._3_._peg_._2808.
- ATP + CoA + Acetoacetate → PPi + AMP + H+ + Acetoacetyl-CoA in the cytosol. Acetoacetate:CoA ligase (AMP-forming) (EC 6.2.1.16), encoded by 1256224_._3_._peg_._1361.